Nucleotide sugar metabolism in Streptococcus agalactiae CCUG 49086
Subsystem of AGORA2 Streptococcus agalactiae CCUG 49086, a genome-scale metabolic model of Streptococcus agalactiae CCUG 49086, version 2.01. It holds 4 reactions and 9 genes.

reaction | equation | compartment | EC | gene rule | PMID
CDP-3,6-dideoxy-D-glucose 2-epimerase | CDP-3,6-dideoxy-D-glucose ⇌ CDP-3,6-dideoxy-D-mannose | cytosol | - | SAG0078_RS117730 or WP_000717640.1 | -
Glucose-1-Phosphate Thymidylyltransferase | dTTP + D-Glucose 1-phosphate + proton → dTDP-glucose(2-) + Diphosphate | cytosol | 2.7.7.24 | SAG0078_RS0110770 or WP_000676114.1 | -
DTDPglucose 4, 6-Dehydratase | dTDP-glucose(2-) → dTDP-4-dehydro-6-deoxy-alpha-D-glucose(2-) + Water | cytosol | 4.2.1.46 | SAG0078_RS119395 or SAG0078_RS113660 or WP_000134275.1 | -
ATP:D-ribose-5-phosphate 1-phosphotransferase | ATP + alpha-D-Ribose 5-phosphate ⇌ ADP + proton + D-Ribose 1,5-bisphosphate | cytosol | - | SAG0078_RS117345 or QOR44_RS05390 | -